Arachidonic acid metabolism in Escherichia coli (strain K12 / W3110 / ATCC 27325 / DSM 5911)
Subsystem of Path2Models BMID000000140427, a genome-scale metabolic model of Escherichia coli (strain K12 / W3110 / ATCC 27325 / DSM 5911). It holds 4 reactions and 3 genes.
The model assigns no subsystems; reactions are grouped by the KEGG pathway of their KEGG reaction, so a group may be only a fragment of its pathway. Arrows are two-way because the pipeline did not curate directions.

1. Glutathione: 15-HPETE oxidoreductase, EC 1.11.1.9
   15(S)-HPETE(1-) + 2 glutathione <=> glutathione disulfide(2-) + H2O + 15(S)-HETE(1-)  (intracellular)
   Genes: Y75_p1685

2. Glutathione: 5-HPETE oxidoreductase, EC 1.11.1.9
   2 glutathione + 5(S)-HPTE <=> glutathione disulfide(2-) + H2O + 5-hydroxy-6E,8Z,11Z,14Z-icosatetraenoate  (intracellular)
   Genes: Y75_p1685

3. Phosphatidylcholine 2-acylhydrolase, EC 3.1.1.4
   arachidonate + 1-acylglycerophosphocholine <=> a 1,2-diacyl-sn-glycero-3-phosphocholine + H2O  (intracellular)
   Genes: Y75_p3357

4. (5-Glutamyl)-peptide:amino-acid 5-glutamyltransferase, EC 2.3.2.2
   H(+) + an L-amino acid + leukotriene C4 <=> 5-L-glutamyl amino acid + leukotriene D4  (intracellular)
   Genes: Y75_p3731